Ergothioneine biosynthesis, bacteria, histidine => ergothioneine in an organism or community that the file does not name
Subsystem of kegg_model (ArnaudBelcour/kegg2bipartitegraph), a genome-scale metabolic model of an organism or community that the file does not name. It holds 5 reactions and 11 genes.

reaction | equation | compartment | EC | gene rule | PMID
S-adenosyl-L-methionine:L-histidine Nalpha-methyltransferase | L-Histidine + 3 S-Adenosyl-L-methionine + H+ → Hercynine + 3 S-Adenosyl-L-homocysteine | cytosol | - | K18911 or K20246 | -
hercynine,gamma-L-glutamyl-L-cysteine:oxygen oxidoreductase [gamma-L-glutamyl-S-(hercyn-2-yl)-L-cysteine S-oxide-forming] | Hercynine + gamma-L-Glutamyl-L-cysteine + Oxygen → gamma-L-Glutamyl-S-(hercyn-2-yl)-L-cysteine S-oxide + H2O | cytosol | - | K18912 | -
S-gamma-glutamyl hercynylcysteine S-oxide amidohydrolase | gamma-L-Glutamyl-S-(hercyn-2-yl)-L-cysteine S-oxide + H2O → S-(Hercyn-2-yl)-L-cysteine S-oxide + L-Glutamate | cytosol | - | K07008 | -
L-glutamate:L-cysteine gamma-ligase (ADP-forming) | ATP + L-Glutamate + L-Cysteine → ADP + Orthophosphate + gamma-L-Glutamyl-L-cysteine | cytosol | - | K01919 or K06048 or K11204 or K11205 or K28983 | -
S-(hercyn-2-yl)-L-cysteine-S-oxide ergothioneine-lyase (deaminating; pyruvate-forming) | S-(Hercyn-2-yl)-L-cysteine S-oxide + Reduced acceptor → Ergothioneine + Pyruvate + Ammonia + Acceptor | cytosol | - | K18913 or K20247 | -